One subsystem of Generic genome-scale metabolic model of Homo sapiens (QuantitativeBiology/ai-hackathon-humangem), a genome-scale metabolic model of Homo sapiens: 8 reactions and 8 genes.

1. protein-omega-N-(ADP-D-ribosyl)-L-arginine ADP-ribosylhydrolase, EC 3.2.2.19
   [protein]-omega-N-(ADP-D-ribosyl)-L-arginine + H2O -> [protein]-L-arginine + ADP-ribose  (cytosol)
   Genes: ADPRH Closed in the default model.

2. Protein arginine iminohydrolase, EC 3.5.3.15
   [protein]-L-arginine + H2O -> [protein]-L-citrulline + NH4+  (cytosol)
   Genes: PADI2 or PADI3 or PADI1 or PADI4 or PADI6

3. [protein]-L-citrulline hydrolysis
   [protein]-L-citrulline + H2O -> [protein] + citrulline  (cytosol)

4. [protein] to [protein]-L-asparagine conversion
   [protein] + asparagine -> [protein]-L-asparagine + H2O  (cytosol)

5. [protein] to [protein]-L-tyrosine conversion
   [protein] + tyrosine -> [protein]-L-tyrosine + H2O  (cytosol)

6. 3'-Phosphoadenylylsulfate:protein-tyrosine O-sulfotransferase, EC 2.8.2.20
   [protein]-L-tyrosine + PAPS <-> [protein]-tyrosine-O-sulfate + H+ + PAP  (cytosol)
   Genes: TPST2 or TPST1

7. [protein] to [protein]-L-arginine conversion
   [protein] + arginine -> [protein]-L-arginine + H2O  (cytosol)

8. Nomega-(ADP-D-ribosyl)-L-arginine ADP-ribosylhydrolase, EC 3.2.2.19
   H2O + N(omega)-(ADP-D-ribosyl)-L-arginine -> ADP-ribose + arginine  (cytosol)
   Genes: ADPRH Closed in the default model.

Subsystem: Protein modification